Path2Models BMID000000140224: Geraniol degradation
Organism: Polynucleobacter necessarius subsp. asymbioticus (strain DSM 18221 / CIP 109841 / QLW-P1DMWA-1)
2 reactions and 2 genes.
The model assigns no subsystems; reactions are grouped by the KEGG pathway of their KEGG reaction, so a group may be only a fragment of its pathway. Arrows are two-way because the pipeline did not curate directions.

1. 3-hydroxy-5-methylhex-4-enoyl-CoA hydro-lyase (MNXR17832_i), EC 4.2.1.-, 4.2.1.17
   H2O + (2E)-5-methylhexa-2,4-dienoyl-CoA <-> 3-hydroxy-5-methylhex-4-enoyl-CoA  (intracellular)
   Genes: PNUC_RS08130 [Pnuc_1558]

2. 3-hydroxy-3-(4-methylpent-3-en-1-yl)glutaryl-CoA acetate-lyase (7-methyl-3-oxooct-6-enoyl-CoA-forming) (MNXR56735_i), EC 4.1.3.26, 4.1.3.4
   4 H(+) + acetate + 7-methyl-3-oxooct-6-enoyl-CoA OK <-> 4 H(+) + 3-hydroxy-3-(4-methylpent-3-en-1-yl)glutaryl-CoA(5-)  (intracellular)
   Genes: PNUC_RS04540 [Pnuc_0873]

Genes: PNUC_RS08130, PNUC_RS04540